One subsystem of Path2Models BMID000000140544, a genome-scale metabolic model of Lactobacillus helveticus (strain DPC 4571): 8 reactions and 7 genes.
The model assigns no subsystems; reactions are grouped by the KEGG pathway of their KEGG reaction, so a group may be only a fragment of its pathway. Arrows are two-way because the pipeline did not curate directions.

- Thiamin triphosphate + ADP <=> ATP + Thiamine diphosphate in the intracellular. ATP:thiamine-diphosphate phosphotransferase (EC 2.7.4.15, 2.7.6.2), encoded by lhv_1399.
- H(+) + AMP + Thiamine diphosphate <=> ATP + Thiamine in the intracellular. ATP:thiamine diphosphotransferase (EC 2.7.6.2), encoded by lhv_1399.
- Thiamin triphosphate + H2O <=> H(+) + Thiamine diphosphate + phosphate in the intracellular. Thiamin-triphosphate phosphohydrolase (EC 3.6.1.28), encoded by lhv_1399.
- L-cysteine zwitterion + [Enzyme]-cysteine <=> L-alanine zwitterion + [Enzyme]-S-sulfanylcysteine in the intracellular. L-cysteine:[ThiI] sulfurtransferase (EC 2.8.1.7), encoded by lhv_0623 or lhv_0822 or lhv_0867.
- [Enzyme]-S-sulfanylcysteine + C15813 <=> C15814 in the intracellular. R07461, encoded by lhv_0823.
- 2-Methyl-4-amino-5-hydroxymethylpyrimidine diphosphate + ADP <=> ATP + 4-amino-2-methyl-5-phosphonatomethylpyrimidine(2-) in the intracellular. ATP:4-amino-2-methyl-5-phosphomethylpyrimidine phosphotransferase (EC 2.7.4.7), encoded by lhv_2020 or MetaCyc_GJEN_1763_MONOMER.
- H(+) + ADP + 4-amino-2-methyl-5-phosphonatomethylpyrimidine(2-) <=> ATP + 4-amino-5-hydroxymethyl-2-methylpyrimidine in the intracellular. ATP:4-amino-5-hydroxymethyl-2-methylpyrimidine 5-phosphotransferase (EC 2.7.1.49), encoded by lhv_2020 or MetaCyc_GJEN_1763_MONOMER.
- H(+) + pyruvate + D-glyceraldehyde 3-phosphate <=> CO(2) + 1-deoxy-D-xylulose 5-phosphate(2-) in the intracellular. 1-Deoxy-D-xylulose-5-phosphate pyruvate-lyase (carboxylating) (EC 2.2.1.7), no gene assigned.

Genes: lhv_1399, lhv_0823, lhv_0623, lhv_0822, lhv_0867, lhv_2020, MetaCyc_GJEN_1763_MONOMER

Subsystem: Thiamine metabolism